Anthocyanin biosynthesis in Lactobacillus johnsonii 16
Subsystem of Lactobacillus johnsonii 16 (Tjmoutinho/Lactobacillus), a genome-scale metabolic model of Lactobacillus johnsonii 16. It holds 6 reactions and 1 gene.
The model file names no subsystems; reactions are grouped by the subsystem or pathway that their identifiers have in BiGG, VMH, KEGG or MetaCyc, so a group may be only a fragment of its pathway.

1. hydroxycinnamoyl-CoA:anthocyanidin 3,5-diglucoside 5-O-glucoside-6'''-O-hydroxycinnamoyltransferase, EC 2.3.1.153
   4-Coumaroyl-CoA + Pelargonin <-> CoA + Pelargonidin 3-O-beta-D-glucoside 5-O-(6-coumaroyl-beta-D-glucoside)  (cytosol)
   Genes: 1033983_._3_._peg_._1785

2. hydroxycinnamoyl-CoA:anthocyanidin 3,5-diglucoside 5-O-glucoside-6'''-O-hydroxycinnamoyltransferase, EC 2.3.1.153
   Caffeoyl-CoA + Cyanin <-> CoA + Cyanidin 3-glucoside 5-caffeoylglucoside  (cytosol)
   Genes: 1033983_._3_._peg_._1785

3. hydroxycinnamoyl-CoA:anthocyanidin 3,5-diglucoside 5-O-glucoside-6'''-O-hydroxycinnamoyltransferase, EC 2.3.1.153
   Caffeoyl-CoA + Delphin <-> CoA + Delphinidin 3-glucoside 5-caffoyl-glucoside  (cytosol)
   Genes: 1033983_._3_._peg_._1785

4. hydroxycinnamoyl-CoA:anthocyanidin 3,5-diglucoside 5-O-glucoside-6'''-O-hydroxycinnamoyltransferase, EC 2.3.1.153
   4-Coumaroyl-CoA + Delphin <-> CoA + Delphinidin 3-O-beta-D-glucoside 5-O-(6-coumaroyl-beta-D-glucoside)  (cytosol)
   Genes: 1033983_._3_._peg_._1785

5. hydroxycinnamoyl-CoA:anthocyanidin 3,5-diglucoside 5-O-glucoside-6'''-O-hydroxycinnamoyltransferase, EC 2.3.1.153
   Caffeoyl-CoA + Pelargonin <-> CoA + Pelargonidin 3-glucoside 5-caffeoylglucoside  (cytosol)
   Genes: 1033983_._3_._peg_._1785

6. hydroxycinnamoyl-CoA:anthocyanidin 3,5-diglucoside 5-O-glucoside-6'''-O-hydroxycinnamoyltransferase, EC 2.3.1.153
   4-Coumaroyl-CoA + Cyanin <-> CoA + Cyanidin 3-O-beta-D-glucoside 5-O-(6-coumaroyl-beta-D-glucoside)  (cytosol)
   Genes: 1033983_._3_._peg_._1785